Generated from BioCyc Pathway/Genome Database (SystemsBioinformatics/pub-data): ppGpp biosynthesis
Organism: an organism or community that the file does not name
5 reactions and 2 genes.
The model file names no subsystems; reactions are grouped by the subsystem or pathway that their identifiers have in BiGG, VMH, KEGG or MetaCyc, so a group may be only a fragment of its pathway.

reaction | equation | compartment | EC | gene rule | PMID
GDP diphosphokinase | GDP + ATP → ppGpp + AMP | CCO-CYTOSOL | 2.7.6.5 | BP3587 | -
Guanosine-3',5'-bis(diphosphate) 3'-pyrophosphohydrolase | ppGpp + H2O → GDP + H+ + diphosphate | CCO-CYTOSOL | 3.1.7.2 | BP1576 | -
ATP:GTP 3'-pyrophosphotransferase | GTP + ATP → pppGpp + AMP | CCO-CYTOSOL | 2.7.6.5 | BP3587 | -
guanosine 3'-diphosphate 5'-triphosphate 3'-diphosphatase | pppGpp + H2O → GTP + H+ + diphosphate | CCO-CYTOSOL | 3.1.7.2 | BP1576 | -
Guanosine 3'-diphosphate 5'-triphosphate 5'-phosphohydrolase | pppGpp + H2O → ppGpp + phosphate + H+ | CCO-CYTOSOL | 3.6.1.40 | - | -

Genes: BP1576, BP3587